RNA polymerase - Helicobacter cinaedi CCUG 18818 = ATCC BAA-847
KEGG pathway hcb03020
Organism: Helicobacter cinaedi CCUG 18818 = ATCC BAA-847 (Prokaryotes > Bacteria > Campylobacterota > Helicobacter)
Genes are placed on KEGG's reference pathway by orthology. The organism may not use every step.
Class: Genetic Information Processing > Transcription

## Genes
rpoB (HCBAA847_1733): DNA-directed RNA polymerase subunit beta/beta' [K13797; EC 2.7.7.6]
rpoA (HCBAA847_0616): DNA-directed RNA polymerase subunit alpha [K03040; EC 2.7.7.6]
rpoZ (HCBAA847_0370): DNA-directed RNA polymerase subunit omega [K03060; EC 2.7.7.6]
